output_orthofinder_from_UTI89 (PaulineGHG/aucomana): D-galactarate degradation I
Organism: an organism or community that the file does not name
3 reactions and 3 genes.

- galactarate → 5-dehydro-4-deoxy-D-glucarate + H2O in the cytosol. putative D-galactarate dehydratase, encoded by SF3165.
- tartronate semialdehyde + NAD(P)H + H+ → D-glycerate + NAD(P)+ in the cytosol. 2-hydroxy-3-oxopropionate reductase, encoded by SF3162.
- D-glycerate + ATP → H+ + 2-phospho-D-glycerate + ADP in the cytosol. glycerate kinase 2, encoded by SF3161.

Genes: SF3165, SF3161, SF3162